Listeria_monocytogenes_J0161_FSL_R2_499 (opencobra/cobratoolbox): Fructose and mannose metabolism
Organism: Listeria monocytogenes J0161
8 reactions and 10 genes.

1. D-Fructose 1-phosphate D-glyceraldehyde-3-phosphate-lyase (FBA2), EC 4.1.2.13
   D-Fructose 1-phosphate <=> D-Glyceraldehyde + Dihydroxyacetone phosphate  (cytosol)
   Genes: 393130.11.peg.2186 or 393130.11.peg.2620

2. Rhamnulose-1-phosphate aldolase (RMPA), EC 4.1.2.19
   L-Rhamnulose 1-phosphate <=> Dihydroxyacetone phosphate + (S)-lactaldehyde  (cytosol)
   Genes: 393130.11.peg.2977

3. hexokinase (D-fructose:ATP) (HEX7), EC 2.7.1.1, 2.7.1.4
   ATP + D-Fructose => H+ + ADP + D-Fructose 6-phosphate  (cytosol)
   Genes: 393130.11.peg.824 or 393130.11.peg.862

4. mannose-6-phosphate isomerase (MAN6PI), EC 5.3.1.8
   D-Mannose 6-phosphate <=> D-Fructose 6-phosphate  (cytosol)
   Genes: 393130.11.peg.2163

5. sorbitol-6-phosphate dehydrogenase (SBTPD), EC 1.1.1.140
   NAD+ + D-Sorbitol 6-phosphate <=> H+ + NADH + D-Fructose 6-phosphate  (cytosol)
   Genes: 393130.11.peg.589

6. phosphomannomutase (PMANM), EC 5.4.2.8
   D-Mannose 1-phosphate <=> D-Mannose 6-phosphate  (cytosol)
   Genes: 393130.11.peg.2538

7. L-rhamnose isomerase (RMI), EC 5.3.1.14
   L-Rhamnose <=> L-Rhamnulose  (cytosol)
   Genes: 393130.11.peg.2978

8. rhamnulokinase (RMK), EC 2.7.1.5
   ATP + L-Rhamnulose => H+ + ADP + L-Rhamnulose 1-phosphate  (cytosol)
   Genes: 393130.11.peg.2979